beta-Alanine metabolism in an organism or community that the file does not name
Subsystem of Cucumber (AsaLap/PlantGEMs), a genome-scale metabolic model of an organism or community that the file does not name. It holds 7 reactions and 17 genes.

1. acyl-CoA dehydrogenase-related, EC 1.3.99.3
   Propanoyl-CoA + FAD <=> Propenoyl-CoA + FADH2  (cytosol)
   Genes: CsGy3G014790.1

2. enoyl-CoA hydratase/isomerase family protein, EC 4.2.1.17
   3-Hydroxypropionyl-CoA <=> Propenoyl-CoA + H2O_c  (cytosol)
   Genes: CsGy6G017390.1 or CsGy3G002320.1

3. aldehyde dehydrogenase, mitochondrial (ALDH3), EC 1.2.1.3
   beta-Aminopropion aldehyde + NAD+ + H2O_c => beta-Alanine + NADH  (cytosol)
   Genes: CsGy1G001560.1 or CsGy2G003080.1 or CsGy1G019190.1 or CsGy7G020720.1 or CsGy2G003080.1 or CsGy1G001560.1 or CsGy1G019190.1 or CsGy4G005040.1

4. beta-ureidopropionase, EC 3.5.1.6
   3-Ureidopropionate + H2O_c <=> beta-Alanine + CO2_c + NH3_c  (cytosol)
   Genes: CsGy7G005570.1

5. pantoate-beta-alanine ligase, EC 6.3.2.1
   (R)-Pantoate + ATP_c + beta-Alanine => Pantothenate + AMP_c + Pyrophosphate_c  (cytosol)
   Genes: CsGy3G025500.1 or CsGy6G021140.1

6. dihydropyrimidinase, EC 3.5.2.2
   5,6-Dihydrouracil + H2O_c <=> 3-Ureidopropionate  (cytosol)
   Genes: CsGy6G023120.1

7. copper amine oxidase, putative, EC 1.4.3.21, 1.4.3.22
   1,3-Diaminopropane + Oxygen_c + H2O_c => beta-Aminopropion aldehyde + NH3_c + H2O2  (cytosol)
   Genes: CsGy1G001120.1 or CsGy5G003690.1 or CsGy5G003680.1 or CsGy6G022240.1 or CsGy7G009970.1

Genes: CsGy1G001560.1, CsGy2G003080.1, CsGy1G019190.1, CsGy7G020720.1, CsGy4G005040.1, CsGy7G005570.1, CsGy3G014790.1, CsGy6G023120.1, CsGy3G025500.1, CsGy6G021140.1, CsGy6G017390.1, CsGy3G002320.1, CsGy1G001120.1, CsGy5G003690.1, CsGy5G003680.1, CsGy6G022240.1, CsGy7G009970.1